AGORA2 Erysipelotrichaceae bacterium 2 2 44A: Cell wall biosynthesis
Organism: Erysipelotrichaceae bacterium 2 2 44A
39 reactions and 25 genes.

1. CDP-glycerol polyglycerophosphate glycerophosphotransferase (CDPGLYCGPT)
   N-Acetyl-beta-D-mannosaminyl-1,4-N-acetyl-D- glucosaminyldiphosphoundecaprenol + 45 CDPglycerol <-> 45 CMP + 45 proton + Prenol-45n teichoic acid  (cytosol)
   MetaNetX MNXR28650

2. D-alanine-polyphosphoribitol ligase (ALAPGPL)
   45 D-alanine + 45 ATP + Prenol-45n teichoic acid -> 45 AMP + 45 Water + 45 Diphosphate + Prenol-45n teichoic acid-alanine substituted  (cytosol)
   MetaNetX MNXR28649

3. Teichoic acid D-alanine substituted export (TECAAE)
   Peptidoglycan polymer (n-1 subunits) + Prenol-45n teichoic acid-alanine substituted <-> glycerol teichoic acid (n=45), linked, D-ala substituted + Undecaprenyl phosphate  (cytosol)
   Genes: HMPREF9022_RS13245 and (HMPREF9022_RS13250 or HMPREF9022_RS08540)
   MetaNetX MNXR28654

4. UDP-N-acetylglucosamine:undecaprenylphosphate N-acetylglucosamine -1-phosphate transferase (ACGAMT), EC 2.7.8.33
   UDP-N-acetyl-alpha-D-glucosamine(2-) + Undecaprenyl phosphate -> UMP + Undecaprenyl diphospho N-acetyl-glucosamine  (cytosol)
   Genes: HMPREF9022_RS19255
   MetaNetX MNXR81467

5. Minor teichoic acid synthesis (n=30) (TECA4S)
   Water + 30 UDP-N-acetyl-D-galactosamine(2-) + 30 UDPglucose <-> minor teichoic acid (acetylgalactosamine glucose phosphate, n=30) + 30 UDP + 30 UMP  (cytosol)
   MetaNetX MNXR84311

6. phospho-N-acetylmuramoyl-pentapeptide-transferase (gamma-glutamate) (PAPPT2), EC 2.7.8.13
   UDP-N-acetylmuramoyl-L-alanyl-gamma-D-glutamyl-L-lysyl-D-alanyl-D-alanine + Undecaprenyl phosphate -> Undecaprenyl-diphospho-N-acetylmuramoyl-L-alanyl-gamma-D-glutamyl-L-lysyl-D-alanyl-D-alanine + UMP  (cytosol)
   Genes: HMPREF9022_RS18130
   MetaNetX MNXR55822

7. UDP-N-acetylglucosamine-N-acetylmuramyl-(pentapeptide)pyrophosphoryl-undecaprenol N-acetylglucosamine transferase (UAGPT2), EC 2.4.1.227
   Undecaprenyl-diphospho-N-acetylmuramoyl-L-alanyl-gamma-D-glutamyl-L-lysyl-D-alanyl-D-alanine + UDP-N-acetyl-alpha-D-glucosamine(2-) -> proton + Undecaprenyl-diphospho-N-acetylmuramoyl-(N-acetylglucosamine)-L-alanyl-gamma-D-glutamyl-L-lysyl-D-alanyl-D-alanine + UDP  (cytosol)
   Genes: HMPREF9022_RS20785
   MetaNetX MNXR55984

8. glutamine synthetase (uaaGgla) (GLNSP2), EC 6.3.1.2
   ATP + Ammonium + Undecaprenyl-diphospho-N-acetylmuramoyl-(N-acetylglucosamine)-L-alanyl-gamma-D-glutamyl-L-lysyl-D-alanyl-D-alanine -> ADP + proton + hydrogenphosphate + Undecaprenyl-diphospho-N-acetylmuramoyl-(N-acetylglucosamine)-L-alanyl-D-isoglutaminyl-L-lysyl-D-alanyl-D-alanine  (cytosol)
   Genes: HMPREF9022_RS08005 or HMPREF9022_RS07050
   MetaNetX MNXR83020

9. phospho-N-acetylmuramoyl-pentapeptide-transferase (meso-2,6-diaminopimelate) (PAPPT3), EC 2.7.8.13
   Undecaprenyl phosphate + UDP-N-acetylmuramoyl-L-alanyl-D-glutamyl-meso-2,6-diaminopimeloyl-D-alanyl-D-alanine -> Undecaprenyl-diphospho-N-acetylmuramoyl-L-alanyl-D-glutamyl-meso-2,6-diaminopimeloyl-D-alanyl-D-alanine + UMP  (cytosol)
   Genes: HMPREF9022_RS18130
   MetaNetX MNXR4101

10. UDP-N-acetylglucosamine-N-acetylmuramyl-(pentapeptide)pyrophosphoryl-undecaprenol N-acetylglucosamine transferase (UAGPT3), EC 2.4.1.227
   UDP-N-acetyl-alpha-D-glucosamine(2-) + Undecaprenyl-diphospho-N-acetylmuramoyl-L-alanyl-D-glutamyl-meso-2,6-diaminopimeloyl-D-alanyl-D-alanine -> proton + Undecaprenyl-diphospho-N-acetylmuramoyl-(N-acetylglucosamine)-L-ala-D-glu-meso-2,6-diaminopimeloyl-D-ala-D-ala + UDP  (cytosol)
   Genes: HMPREF9022_RS20785
   MetaNetX MNXR55985

11. glutamine synthetase (uaagmda) (GLNSP3), EC 6.3.1.2
   ATP + Ammonium + Undecaprenyl-diphospho-N-acetylmuramoyl-(N-acetylglucosamine)-L-ala-D-glu-meso-2,6-diaminopimeloyl-D-ala-D-ala -> ADP + proton + hydrogenphosphate + Undecaprenyl-diphospho-N-acetylmuramoyl-(N-acetylglucosamine)-L-alanyl-D-glutaminyl-meso-2,6-diaminopimeloyl-D-alanyl-D-alanine  (cytosol)
   Genes: HMPREF9022_RS08005 or HMPREF9022_RS07050
   MetaNetX MNXR83021

12. Peptidoglycan subunit synthesis (PEPGLY)
   Peptidoglycan polymer (n-1 subunits) + proton + Undecaprenyl-diphospho-N-acetylmuramoyl-(N-acetylglucosamine)-L-ala-D-glu-meso-2,6-diaminopimeloyl-D-ala-D-ala -> Peptidoglycan polymer (n subunits) + Carbon dioxide + Undecaprenyl diphosphate  (cytosol)
   Genes: HMPREF9022_RS24470 or HMPREF9022_RS11300 or HMPREF9022_RS07200 or HMPREF9022_RS07190
   MetaNetX MNXR67415

13. undecaprenyl-diphosphatase (UDCPDP), EC 3.6.1.27
   Water + Undecaprenyl diphosphate -> proton + hydrogenphosphate + Undecaprenyl phosphate  (cytosol)
   Genes: HMPREF9022_RS18140
   MetaNetX MNXR55989

14. Teichoic acid glucose substituted export (TECAGE)
   Peptidoglycan polymer (n-1 subunits) + Prenol-45n teichoic acid-glucose substituted <-> glycerol teichoic acid (n=45), linked, glucose substituted + Undecaprenyl phosphate  (cytosol)
   Genes: (HMPREF9022_RS13250 or HMPREF9022_RS08540) and HMPREF9022_RS13245
   MetaNetX MNXR28653

15. Teichoic acid unsubstituted export (TECAUE)
   Peptidoglycan polymer (n-1 subunits) + Prenol-45n teichoic acid <-> glycerol teichoic acid (n=45), linked, unsubstituted + Undecaprenyl phosphate  (cytosol)
   Genes: HMPREF9022_RS13245 and (HMPREF9022_RS13250 or HMPREF9022_RS08540)
   MetaNetX MNXR28652

16. Polyglycerol-phosphate alpha-glucosyltransferase (PGPGT)
   Prenol-45n teichoic acid + 45 UDPglucose <-> 45 proton + Prenol-45n teichoic acid-glucose substituted + 45 UDP  (cytosol)
   MetaNetX MNXR80491

17. glucosamine-1-phosphate N-acetyltransferase (G1PACT), EC 2.3.1.157
   Acetyl-CoA + D-Glucosamine 1-phosphate -> N-Acetyl-D-glucosamine 1-phosphate + Coenzyme A + proton  (cytosol)
   Genes: HMPREF9022_RS10535 and HMPREF9022_RS10535
   MetaNetX MNXR2417

18. glutamine synthetase (uaaAgld) (GLNSP1), EC 6.3.1.2
   ATP + Ammonium + Undecaprenyl-diphospho-N-acetylmuramoyl-(N-acetylglucosamine)-L-alanyl-D-glutamyl-L-lysyl-D-alanyl-D-alanine -> ADP + proton + hydrogenphosphate + Undecaprenyl-diphospho-N-acetylmuramoyl-(N-acetylglucosamine)-L-alanyl-D-glutaminyl-L-lysyl-D-alanyl-D-alanine  (cytosol)
   Genes: HMPREF9022_RS07050 or HMPREF9022_RS08005
   MetaNetX MNXR83019

19. Hexadecanoyl(palmitoyl)-glycerol-3-phosphate O-acyltransferase (HDG3PACT)
   Glycerol 3-phosphate + fa6coa,Iso-C16:0 CoA Isohexadecanoyl-CoA <-> 1-hexadecanoyl-sn-glycerol 3-phosphate + Coenzyme A  (cytosol)
   Genes: HMPREF9022_RS08480 and unknown gene
   MetaNetX MNXR80496

20. phosphoglucosamine mutase (PGAMT), EC 5.4.2.10
   D-Glucosamine 1-phosphate <-> D-Glucosamine 6-phosphate  (cytosol)
   Genes: HMPREF9022_RS16495
   MetaNetX MNXR4183

21. Stearoyl-glycerol-3-phosphate O-acyltransferase (SGAT)
   Glycerol 3-phosphate + Stearoyl-CoA (n-C18:0CoA) -> 1-octadecanoyl-sn-glycerol 3-phosphate + Coenzyme A  (cytosol)
   Genes: unknown gene and HMPREF9022_RS08480
   MetaNetX MNXR92341

22. Tetradecanoyl-CoA(myristoyl)-glycerol-3-phosphate O-acyltransferase (TDG3PACT)
   Glycerol 3-phosphate + Tetradecanoyl-CoA (n-C14:0CoA) <-> 1-tetradecanoyl-sn-glycerol 3-phosphate + Coenzyme A  (cytosol)
   Genes: unknown gene and HMPREF9022_RS08480
   MetaNetX MNXR28660

23. DTDP-4-Dehydrorhamnose 3, 5-Epimerase (TDPDRE), EC 5.1.3.13
   dTDP-4-dehydro-6-deoxy-alpha-D-glucose(2-) -> dTDP-4-dehydro-6-deoxy-L-mannose(2-)  (cytosol)
   Genes: HMPREF9022_RS20445
   MetaNetX MNXR74752

24. myristoyl-lipoteichoic acid synthesis (n=24), linked, N-acetylglucosamine substituted (TECA5S140), EC 2.7.8.-
   Myristoyllipoteichoic acid (n=24), linked, unsubstituted + 24 UDP-N-acetyl-alpha-D-glucosamine(2-) <-> 24 proton + Myristoyllipoteichoic acid (n=24), linked, N-acetyl-D-glucosamine + 24 UDP  (cytosol)
   Genes: HMPREF9022_RS19255
   MetaNetX MNXR67455

25. palmitoyl-lipoteichoic acid synthesis (n=24), linked, N-acetylglucosamine substituted (TECA5S160), EC 2.7.8.-
   Palmitoyllipoteichoic acid (n=24), linked, unsubstituted + 24 UDP-N-acetyl-alpha-D-glucosamine(2-) <-> 24 proton + Palmitoyllipoteichoic acid (n=24), linked, N-acetyl-D-glucosamine + 24 UDP  (cytosol)
   Genes: HMPREF9022_RS19255
   MetaNetX MNXR67454

26. stearoyl-lipoteichoic acid synthesis (n=24), linked, N-acetylglucosamine substituted (TECA5S180), EC 2.7.8.-
   Stearoyllipoteichoic acid (n=24), linked, unsubstituted + 24 UDP-N-acetyl-alpha-D-glucosamine(2-) <-> 24 proton + Stearoyllipoteichoic acid (n=24), linked, N-acetyl-D-glucosamine + 24 UDP  (cytosol)
   Genes: HMPREF9022_RS19255
   MetaNetX MNXR67456

27. anteisopentadecanoyl-lipoteichoic acid synthesis (n=24), linked, N-acetylglucosamine substituted (TECA5SAI15), EC 2.7.8.-
   Anteisopentadecanoyllipoteichoic acid (n=24), linked, unsubstituted + 24 UDP-N-acetyl-alpha-D-glucosamine(2-) <-> Anteisopentadecanoyllipoteichoic acid (n=24), linked, N-acetyl-D-glucosamine + 24 proton + 24 UDP  (cytosol)
   Genes: HMPREF9022_RS19255
   MetaNetX MNXR67461

28. anteisoheptadecanoyl-lipoteichoic acid synthesis (n=24), linked, N-acetylglucosamine substituted (TECA5SAI17), EC 2.7.8.-
   Anteisoheptadecanoyllipoteichoic acid (n=24), linked, unsubstituted + 24 UDP-N-acetyl-alpha-D-glucosamine(2-) <-> Anteisoheptadecanoyllipoteichoic acid (n=24), linked, N-acetyl-D-glucosamine + 24 proton + 24 UDP  (cytosol)
   Genes: HMPREF9022_RS19255
   MetaNetX MNXR67458

29. isotetradecanoyl-lipoteichoic acid synthesis (n=24), linked, N-acetylglucosamine substituted (TECA5SI14), EC 2.7.8.-
   Isotetradecanoyllipoteichoic acid (n=24), linked, unsubstituted + 24 UDP-N-acetyl-alpha-D-glucosamine(2-) <-> 24 proton + Isotetradecanoyllipoteichoic acid (n=24), linked, N-acetyl-D-glucosamine + 24 UDP  (cytosol)
   Genes: HMPREF9022_RS19255
   MetaNetX MNXR67459

30. isopentadecanoyl-lipoteichoic acid synthesis (n=24), linked, N-acetylglucosamine substituted (TECA5SI15), EC 2.7.8.-
   Isopentadecanoyllipoteichoic acid (n=24), linked, unsubstituted + 24 UDP-N-acetyl-alpha-D-glucosamine(2-) <-> 24 proton + Isopentadecanoyllipoteichoic acid (n=24), linked, N-acetyl-D-glucosamine + 24 UDP  (cytosol)
   Genes: HMPREF9022_RS19255
   MetaNetX MNXR67460

31. isohexadecanoyl-lipoteichoic acid synthesis (n=24), linked, N-acetylglucosamine substituted (TECA5SI16), EC 2.7.8.-
   Isohexadecanoyllipoteichoic acid (n=24), linked, unsubstituted + 24 UDP-N-acetyl-alpha-D-glucosamine(2-) <-> 24 proton + Isohexadecanoyllipoteichoic acid (n=24), linked, N-acetyl-D-glucosamine + 24 UDP  (cytosol)
   Genes: HMPREF9022_RS19255
   MetaNetX MNXR67462

32. isoheptadecanoyl-lipoteichoic acid synthesis (n=24), linked, N-acetylglucosamine substituted (TECA5SI17), EC 2.7.8.-
   Isoheptadecanoyllipoteichoic acid (n=24), linked, unsubstituted + 24 UDP-N-acetyl-alpha-D-glucosamine(2-) <-> 24 proton + Isoheptadecanoyllipoteichoic acid (n=24), linked, N-acetyl-D-glucosamine + 24 UDP  (cytosol)
   Genes: HMPREF9022_RS19255
   MetaNetX MNXR67457

33. UDP-N-acetylenolpyruvoylglucosamine reductase (UAPGR), EC 1.1.1.158
   proton + Nicotinamide adenine dinucleotide phosphate - reduced + UDP-N-acetyl-3-O-(1-carboxyvinyl)-D-glucosamine -> Nicotinamide adenine dinucleotide phosphate + UDP-N-acetylmuramate  (cytosol)
   Genes: HMPREF9022_RS20790 or HMPREF9022_RS21195
   MetaNetX MNXR55988

34. UDP-N-acetylmuramoyl-L-alanine synthetase (UAMAS), EC 6.3.2.8
   L-alanine + ATP + UDP-N-acetylmuramate -> ADP + proton + hydrogenphosphate + UDP-N-acetylmuramoyl-L-alanine  (cytosol)
   Genes: HMPREF9022_RS07580
   MetaNetX MNXR55986

35. UDP-N-acetylmuramoyl-L-alanyl-D-glutamate synthetase (UAMAGS), EC 6.3.2.9
   ATP + D-Glutamate + UDP-N-acetylmuramoyl-L-alanine -> ADP + proton + hydrogenphosphate + UDP-N-acetylmuramoyl-L-alanyl-D-glutamate  (cytosol)
   Genes: HMPREF9022_RS18135
   MetaNetX MNXR5205

36. UDP-N-acetylmuramoyl-L-alanyl-D-glutamyl-meso-2,6-diaminopimelate synthetase (UAAGDS), EC 6.3.2.13
   meso-2,6-Diaminoheptanedioate + ATP + UDP-N-acetylmuramoyl-L-alanyl-D-glutamate -> ADP + proton + hydrogenphosphate + UDP-N-acetylmuramoyl-L-alanyl-D-gamma-glutamyl-meso-2,6-diaminopimelate  (cytosol)
   Genes: HMPREF9022_RS08355 or HMPREF9022_RS18125
   MetaNetX MNXR5186

37. UDP-N-acetylmuramoyl-L-alanyl-D-glutamyl-meso-2,6-diaminopimeloyl-D-alanyl-D-alanine synthetase (UGMDDS), EC 6.3.2.15
   D-Alanyl-D-alanine + ATP + UDP-N-acetylmuramoyl-L-alanyl-D-gamma-glutamyl-meso-2,6-diaminopimelate -> ADP + proton + hydrogenphosphate + UDP-N-acetylmuramoyl-L-alanyl-D-glutamyl-meso-2,6-diaminopimeloyl-D-alanyl-D-alanine  (cytosol)
   MetaNetX MNXR5251

38. Undecaprenyl diphosphate synthase (UDCPDPS), EC 2.5.1.31
   Farnesyl diphosphate + 8 Isopentenyl diphosphate -> 8 Diphosphate + Undecaprenyl diphosphate  (cytosol)
   Genes: HMPREF9022_RS07475
   MetaNetX MNXR55990

39. URFGTT, EC 2.1.1.-
   2-Octaprenyl-6-methoxy-1,4-benzoquinone + S-Adenosyl-L-methionine -> 2-Octaprenyl-3-methyl-6-methoxy-1,4-benzoquinone + S-Adenosyl-L-homocysteine + proton  (cytosol)
   Genes: HMPREF9022_RS14255
   MetaNetX MNXR56039

Genes: HMPREF9022_RS19255, HMPREF9022_RS10535, HMPREF9022_RS07050, HMPREF9022_RS08005, HMPREF9022_RS08480, HMPREF9022_RS18130, HMPREF9022_RS24470, HMPREF9022_RS11300, HMPREF9022_RS07200, HMPREF9022_RS07190, HMPREF9022_RS16495, HMPREF9022_RS20445, HMPREF9022_RS13245, HMPREF9022_RS13250, HMPREF9022_RS08540, HMPREF9022_RS08355, HMPREF9022_RS18125, HMPREF9022_RS20785, HMPREF9022_RS18135, HMPREF9022_RS07580, HMPREF9022_RS20790, HMPREF9022_RS21195, HMPREF9022_RS18140, HMPREF9022_RS07475, HMPREF9022_RS14255